Path2Models BMID000000140662: Primary bile acid biosynthesis
Organism: Clostridium botulinum (strain Langeland / NCTC 10281 / Type F)
2 reactions and 3 genes.
The model assigns no subsystems; reactions are grouped by the KEGG pathway of their KEGG reaction, so a group may be only a fragment of its pathway. Arrows are two-way because the pipeline did not curate directions.

- glycocholate + H2O ⇌ glycine + cholate in the intracellular. Glycocholate amidohydrolase (EC 3.5.1.24), encoded by CLI_2250 or MetaCyc_GJIE_953_MONOMER or MetaCyc_GJIE_2292_MONOMER. KEGG R05835.
- H2O + Taurocholate ⇌ taurine + cholate in the intracellular. Taurocholate amidohydrolase (EC 3.5.1.24), encoded by CLI_2250. KEGG R02797.